Glyoxylate and dicarboxylate metabolism - Moraxella sp. K02
KEGG pathway mork00630
Organism: Moraxella sp. K02 (Prokaryotes > Bacteria > other Gammaproteobacteria > Moraxella)
Projected from a reference pathway through KEGG orthologs, so not all of it need apply to this organism.
Only part of this genome's gene assignments is listed here.
Class: Metabolism > Carbohydrate metabolism

[Glyoxylate cycle (module M00012, complete in this genome)]
1. Acetyl-CoA + Oxaloacetate <=> Citrate. Citrate + CoA <=> Acetyl-CoA + H2O + Oxaloacetate (R00351, EC 2.3.3.1, 2.3.3.5). Catalysed by citrate synthase: gltA (MOXK02_19950); 2-methylcitrate synthase: prpC (MOXK02_12760).
2. Citrate <=> cis-Aconitate. Citrate <=> cis-Aconitate + H2O (R01325, EC 4.2.1.3). Catalysed by aconitate hydratase 2 / 2-methylisocitrate dehydratase: acnB (MOXK02_12100).
3. cis-Aconitate <=> Isocitrate. Isocitrate <=> cis-Aconitate + H2O (R01900, EC 4.2.1.3). Catalysed by aconitate hydratase 2 / 2-methylisocitrate dehydratase: acnB.
4. Isocitrate => Glyoxylate. Reaction R00479.
5. Acetyl-CoA + Glyoxylate => (S)-Malate. Reaction R00472 or R00473 then R10612.
6. (S)-Malate <=> Oxaloacetate. Reaction R00342.

[Further reactions]
* Acetyl-CoA => Acetoacetyl-CoA. 2 Acetyl-CoA <=> CoA + Acetoacetyl-CoA (R00238, EC 2.3.1.9). Catalysed by acetyl-CoA C-acetyltransferase: MOXK02_16740.
* Acetoacetyl-CoA => (R)-3-Hydroxybutanoyl-CoA. (R)-3-Hydroxybutanoyl-CoA + NADP+ <=> Acetoacetyl-CoA + NADPH + H+ (R01977, EC 1.1.1.36). Catalysed by acetoacetyl-CoA reductase: MOXK02_08560.
* 2-Phosphoglycolate => Glycolate. 2-Phosphoglycolate + H2O <=> Glycolate + Orthophosphate (R01334, EC 3.1.3.18). Catalysed by phosphoglycolate phosphatase: MOXK02_16680.
* Glycine => Ammonia. Glycine + Tetrahydrofolate + NAD+ <=> 5,10-Methylenetetrahydrofolate + Ammonia + CO2 + NADH + H+ (R01221, EC 1.4.1.27). Catalysed by glycine cleavage system P protein (glycine dehydrogenase): gcvP (MOXK02_14080); dihydrolipoyl dehydrogenase: lpdA (MOXK02_19880); glycine cleavage system T protein (aminomethyltransferase): gcvT (MOXK02_14040); glycine cleavage system H protein: gcvH (MOXK02_14060).
* L-Glutamate => L-Glutamine. ATP + L-Glutamate + Ammonia <=> ADP + Orthophosphate + L-Glutamine (R00253, EC 6.3.1.2). Catalysed by glutamine synthetase: glnA (MOXK02_08450).
* N-Formylderivatives => Formate. 10-Formyltetrahydrofolate + H2O <=> Formate + Tetrahydrofolate (R00944, EC 3.5.1.10). Catalysed by formyltetrahydrofolate deformylase: purU (MOXK02_13920).

[Modules complete in this genome]
* Glyoxylate cycle (M00012)
* Glycine cleavage system (M00621)
